Threonine and Lysine Metabolism in an organism or community that the file does not name
Subsystem of E. coli iJR904 (bioasp/meneco-pp), a genome-scale metabolic model of an organism or community that the file does not name. It holds 13 reactions.
The model file names no subsystems; reactions are grouped by the subsystem or pathway that their identifiers have in BiGG, VMH, KEGG or MetaCyc, so a group may be only a fragment of its pathway.

1. L-allo-threonine dehydrogenase (ATHRDHr), EC 1.1.1.381
   athr-L + NADP+ <=> L-2-Amino-3-oxobutanoate + H+ + NADPH  (cytosol)

2. L-2-amino-3-oxobutanoate decarboxylation (spontaneous) (AOBUTDs), EC 1.1.1.381
   L-2-Amino-3-oxobutanoate + H+ => CO2 + Aminoacetone  (cytosol)

3. Aminopropanol dehydrogenase reversible (APPLDHr), EC 1.1.1.75, 2.3.1.37
   Aminoacetone + H+ + NADH <=> 1-Aminopropan-2-ol + NAD+  (cytosol)

4. Diaminopimelate decarboxylase (DAPDC), EC 4.1.1.20
   Meso-2,6-Diaminoheptanedioate + H+ => CO2 + lys-L  (cytosol)

5. Lysine decarboxylase (LYSDC), EC 4.1.1.18
   H+ + lys-L => CO2 + 1,5-Diaminopentane  (cytosol)

6. Homoserine dehydrogenase (NADPH) (HSDy), EC 1.1.1.3
   hom-L + NADP+ <=> H+ + NADPH + L-Aspartate 4-semialdehyde  (cytosol)

7. Aspartate-semialdehyde dehydrogenase (ASAD), EC 1.2.1.11
   L-Aspartate 4-semialdehyde + NADP+ + Phosphate <=> H+ + NADPH + 4-Phospho-L-aspartate  (cytosol)

8. Dihydrodipicolinate synthase (DHDPS)
   L-Aspartate 4-semialdehyde + Pyruvate => 2,3-Dihydrodipicolinate + H+ + 2 H2O  (cytosol)

9. Homoserine kinase (HSK), EC 2.7.1.39
   ATP C10H12N5O13P3 + hom-L => ADP C10H12N5O10P2 + H+ + O-Phospho-L-homoserine  (cytosol)

10. Phospho-L-threonine phosphatase (periplasmic) (PTHRpp), EC 3.1.3
   H2O + L-Threonine O-3-phosphate => Phosphate + thr-L  (periplasm)

11. Succinyl-diaminopimelate desuccinylase (SDPDS), EC 3.5.1.18
   H2O + N-Succinyl-LL-2,6-diaminoheptanedioate => Succinate + 26dap-LL  (cytosol)

12. Succinyldiaminopimelate transaminase (SDPTA), EC 2.6.1.17
   2-Oxoglutarate + N-Succinyl-LL-2,6-diaminoheptanedioate <=> glu-L + N-Succinyl-2-L-amino-6-oxoheptanedioate  (cytosol)

13. Tetrahydrodipicolinate succinylase (THDPS), EC 2.3.1.117
   H2O + Succinyl-CoA + 2,3,4,5-Tetrahydrodipicolinate => N-Succinyl-2-L-amino-6-oxoheptanedioate + CoA  (cytosol)